Metabolic pathways - Borrelia anserina (part 2 of 2)
KEGG pathway bane01100
Organism: Borrelia anserina (Prokaryotes > Bacteria > Spirochaetota > Borrelia)
The steps and any description are KEGG's general ones. This genome's genes are matched to them by orthology.

Further reactions:
alpha-D-Ribose 1,2-cyclic phosphate 5-phosphate <=> D-Ribose 1,5-bisphosphate. alpha-D-Ribose 1,2-cyclic phosphate 5-phosphate + H2O <=> D-Ribose 1,5-bisphosphate (R10205, EC 3.1.4.55). Catalysed by phosphoribosyl 1,2-cyclic phosphate phosphodiesterase: N187_02595.
Pyruvate <=> (S)-Lactate. (S)-Lactate + NAD+ <=> Pyruvate + NADH + H+ (R00703, EC 1.1.1.27). Catalysed by L-lactate dehydrogenase: ldh (N187_00415).
D-Alanine <=> D-Alanyl-D-alanine. ATP + 2 D-Alanine <=> ADP + Orthophosphate + D-Alanyl-D-alanine (R01150, EC 6.3.2.4). Catalysed by D-alanine-D-alanine ligase: N187_00945.
Phosphoenolpyruvate <=> Pyruvate. Nucleoside triphosphate + Pyruvate <=> NDP + Phosphoenolpyruvate (R02320, EC 2.7.1.40). Catalysed by pyruvate kinase: N187_01670.
D-Fructose 6-phosphate <=> D-Fructose 1,6-bisphosphate. Diphosphate + D-Fructose 6-phosphate <=> Orthophosphate + D-Fructose 1,6-bisphosphate (R00764, EC 2.7.1.90). Catalysed by diphosphate-dependent phosphofructokinase: N187_00095.
GTP <=> Guanosine 3'-diphosphate 5'-triphosphate. ATP + GTP <=> AMP + Guanosine 3'-diphosphate 5'-triphosphate (R00429, EC 2.7.6.5). Catalysed by GTP diphosphokinase / guanosine-3',5'-bis(diphosphate) 3'-diphosphatase: N187_00935.
Guanosine 3',5'-bis(diphosphate) <=> GDP. Guanosine 3',5'-bis(diphosphate) + H2O <=> GDP + Diphosphate (R00336, EC 3.1.7.2). Catalysed by GTP diphosphokinase / guanosine-3',5'-bis(diphosphate) 3'-diphosphatase: N187_00935.
GDP <=> GTP. GTP + Pyruvate <=> GDP + Phosphoenolpyruvate (R00430, EC 2.7.1.40). Catalysed by pyruvate kinase: N187_01670.
GTP <=> 3',5'-Cyclic GMP. GTP <=> 3',5'-Cyclic GMP + Diphosphate (R00434, EC 4.6.1.1). Catalysed by adenylate cyclase, class 2: N187_03575.
Guanine <=> GMP. GMP + Diphosphate <=> Guanine + 5-Phospho-alpha-D-ribose 1-diphosphate (R01229, EC 2.4.2.8). Catalysed by hypoxanthine phosphoribosyltransferase: N187_02025.
Xanthine <=> Xanthosine 5'-phosphate. Xanthosine 5'-phosphate + Diphosphate <=> Xanthine + 5-Phospho-alpha-D-ribose 1-diphosphate (R02142, EC 2.4.2.8). Catalysed by hypoxanthine phosphoribosyltransferase: N187_02025.
dGTP <=> dGMP. dGTP + H2O <=> dGMP + Diphosphate (R01855, EC 3.6.1.-). Catalysed by XTP/dITP diphosphohydrolase: N187_01175.
Tetrahydrofolate <=> 10-Formyltetrahydrofolate. L-Methionyl-tRNA + 10-Formyltetrahydrofolate <=> Tetrahydrofolate + N-Formylmethionyl-tRNA (R03940, EC 2.1.2.9). Catalysed by methionyl-tRNA formyltransferase: N187_00305.
Thiosulfate <=> Sulfite. Thiosulfate + Cyanide ion <=> Sulfite + Thiocyanate (R01931, EC 2.8.1.1). Catalysed by thiosulfate sulfurtransferase: N187_00075.
Adenosine <=> Adenine. Adenosine + Orthophosphate <=> Adenine + alpha-D-Ribose 1-phosphate (R01561, EC 2.4.2.1). Catalysed by purine-nucleoside/S-methyl-5'-thioadenosine phosphorylase / adenosine deaminase: N187_02300.
AMP <=> Adenine. AMP + Diphosphate <=> Adenine + 5-Phospho-alpha-D-ribose 1-diphosphate (R00190, EC 2.4.2.7). Catalysed by adenine phosphoribosyltransferase: N187_03860.
ATP <=> 3',5'-Cyclic AMP. ATP <=> 3',5'-Cyclic AMP + Diphosphate (R00089, EC 4.6.1.1). Catalysed by adenylate cyclase, class 2: N187_03575.
dATP <=> dADP. dATP + Pyruvate <=> dADP + Phosphoenolpyruvate (R01138, EC 2.7.1.40). Catalysed by pyruvate kinase: N187_01670.
dADP <=> dAMP. ATP + dAMP <=> ADP + dADP (R01547, EC 2.7.4.3). Catalysed by adenylate kinase: N187_01990.
Hydrogen sulfide <=> Sulfur. Hydrogen sulfide + NAD+ <=> Sulfur + NADH + H+ (R10419, EC 1.8.1.18). Catalysed by CoA-dependent NAD(P)H sulfur oxidoreductase: N187_03600.
Hydrogen sulfide <=> Sulfur. Hydrogen sulfide + NADP+ <=> Sulfur + NADPH + H+ (R10438, EC 1.8.1.18). Catalysed by CoA-dependent NAD(P)H sulfur oxidoreductase: N187_03600.
1-(5'-Phosphoribosyl)-5-amino-4-imidazolecarboxamide <=> 5-Amino-4-imidazolecarboxyamide. 1-(5'-Phosphoribosyl)-5-amino-4-imidazolecarboxamide + Diphosphate <=> 5-Amino-4-imidazolecarboxyamide + 5-Phospho-alpha-D-ribose 1-diphosphate (R04378, EC 2.4.2.7). Catalysed by adenine phosphoribosyltransferase: N187_03860.
Hypoxanthine <=> Adenine. Adenine + H2O <=> Hypoxanthine + Ammonia (R01244, EC 3.5.4.2). Catalysed by adenine deaminase: adeC (N187_B04).
IMP <=> Hypoxanthine. IMP + Diphosphate <=> Hypoxanthine + 5-Phospho-alpha-D-ribose 1-diphosphate (R01132, EC 2.4.2.8). Catalysed by hypoxanthine phosphoribosyltransferase: N187_02025.
Dimethylallyl diphosphate <=> tRNA containing 6-isopentenyladenosine. Dimethylallyl diphosphate + tRNA adenine <=> Diphosphate + tRNA containing 6-isopentenyladenosine (R01122, EC 2.5.1.75). Catalysed by tRNA dimethylallyltransferase: miaA (N187_04090).
D-Fructose 1-phosphate <=> Glycerone phosphate. D-Fructose 1-phosphate <=> Glycerone phosphate + D-Glyceraldehyde (R02568, EC 4.1.2.13). Catalysed by fructose-bisphosphate aldolase, class II: N187_02155.
D-Fructose 1-phosphate <=> D-Fructose 1,6-bisphosphate. ATP + D-Fructose 1-phosphate <=> ADP + D-Fructose 1,6-bisphosphate (R13203, EC 2.7.1.56). Catalysed by 1-phosphofructokinase: N187_03110.
alpha-D-Glucose 6-phosphate <=> alpha-D-Glucose. Protein N(pi)-phospho-L-histidine + D-Glucose <=> Protein histidine + alpha-D-Glucose 6-phosphate (R02738, EC 2.7.1.199). Catalysed by sugar PTS system EIIA component: N187_02750.
CTP <=> CMP. CTP + H2O <=> CMP + Diphosphate (R00515, EC 3.6.1.-). Catalysed by nucleoside triphosphate pyrophosphatase: N187_00600.
Cytidine <=> Uridine. Cytidine + H2O <=> Uridine + Ammonia (R01878, EC 3.5.4.5). Catalysed by cytidine deaminase: N187_03040.
CMP <=> Cytidine. ATP + Cytidine <=> ADP + CMP (R00513, EC 2.7.1.48). Catalysed by uridine kinase: N187_00070.
CMP <=> Cytidine. UTP + Cytidine <=> UDP + CMP (R00516). Catalysed by uridine kinase: N187_00070.
CMP <=> Cytidine. GTP + Cytidine <=> GDP + CMP (R00517, EC 2.7.1.48). Catalysed by uridine kinase: N187_00070.
CMP <=> Cytidine. dATP + Cytidine <=> dADP + CMP (R01548). Catalysed by uridine kinase: N187_00070.
CMP <=> Cytidine. dGTP + Cytidine <=> dGDP + CMP (R02091). Catalysed by uridine kinase: N187_00070.
CMP <=> Cytidine. dCTP + Cytidine <=> dCDP + CMP (R02371). Catalysed by uridine kinase: N187_00070.
CMP <=> Cytidine. dUTP + Cytidine <=> dUDP + CMP (R02372). Catalysed by uridine kinase: N187_00070.
dUDP <=> dUMP. ATP + dUMP <=> ADP + dUDP (R02098, EC 2.7.4.9). Catalysed by dTMP kinase: N187_03950.
L-Serine <=> 5,10-Methylenetetrahydromethanopterin. L-Serine + 5,6,7,8-Tetrahydromethanopterin <=> 5,10-Methylenetetrahydromethanopterin + Glycine + H2O (R09099, EC 2.1.2.1). Catalysed by glycine hydroxymethyltransferase: glyA.
Chitobiose <=> N-Acetyl-D-glucosamine. Chitobiose + H2O <=> 2 N-Acetyl-D-glucosamine (R00022, EC 3.2.1.52). Catalysed by beta-N-acetylhexosaminidase: N187_03050.
alpha-D-Ribose 1-phosphate <=> D-Ribose 5-phosphate (R01057, EC 5.4.2.2). Catalysed by phosphoglucomutase: N187_A03.
UMP <=> UTP. UTP + H2O <=> UMP + Diphosphate (R00662, EC 3.6.1.-). Catalysed by nucleoside triphosphate pyrophosphatase: N187_00600.
UMP <=> Uridine. UTP + Uridine <=> UDP + UMP (R00967). Catalysed by uridine kinase: N187_00070.
UMP <=> Uridine. GTP + Uridine <=> GDP + UMP (R00968, EC 2.7.1.48). Catalysed by uridine kinase: N187_00070.
UMP <=> Uridine. ITP + Uridine <=> IDP + UMP (R00970). Catalysed by uridine kinase: N187_00070.
UMP <=> Uridine. dGTP + Uridine <=> dGDP + UMP (R01880). Catalysed by uridine kinase: N187_00070.
UMP <=> Uridine. dTTP + Uridine <=> dTDP + UMP (R02097). Catalysed by uridine kinase: N187_00070.
UMP <=> Uridine. dCTP + Uridine <=> dCDP + UMP (R02327). Catalysed by uridine kinase: N187_00070.
UMP <=> Uridine. dUTP + Uridine <=> dUDP + UMP (R02332). Catalysed by uridine kinase: N187_00070.
Thiamin diphosphate <=> Thiamin monophosphate. Thiamin diphosphate + H2O <=> Thiamin monophosphate + Orthophosphate (R00615, EC 3.6.1.-). Catalysed by ribosome biogenesis GTPase / thiamine phosphate phosphatase: N187_00475.
Thiamin diphosphate <=> Thiamin triphosphate. Thiamin diphosphate + ADP <=> Thiamin triphosphate + AMP (R11319, EC 2.7.4.3). Catalysed by adenylate kinase: N187_01990.
meso-2,6-Diaminoheptanedioate <=> UDP-N-acetylmuramoyl-L-alanyl-gamma-D-glutamyl-meso-2,6-diaminopimelate. ATP + UDP-N-acetylmuramoyl-L-alanyl-D-glutamate + meso-2,6-Diaminoheptanedioate <=> ADP + Orthophosphate + UDP-N-acetylmuramoyl-L-alanyl-gamma-D-glutamyl-meso-2,6-diaminopimelate (R02788, EC 6.3.2.13). Catalysed by UDP-N-acetylmuramoyl-L-alanyl-D-glutamate--2,6-diaminopimelate ligase: N187_00950.
UDP-N-acetylmuramoyl-L-alanyl-gamma-D-glutamyl-meso-2,6-diaminopimelate <=> UDP-N-acetylmuramoyl-L-alanyl-D-glutamyl-6-carboxy-L-lysyl-D-alanyl-D-alanine. ATP + UDP-N-acetylmuramoyl-L-alanyl-gamma-D-glutamyl-meso-2,6-diaminopimelate + D-Alanyl-D-alanine <=> ADP + Orthophosphate + UDP-N-acetylmuramoyl-L-alanyl-D-glutamyl-6-carboxy-L-lysyl-D-alanyl-D-alanine (R04617, EC 6.3.2.10). Catalysed by UDP-N-acetylmuramoyl-tripeptide--D-alanyl-D-alanine ligase: N187_01470.
UDP-N-acetylmuramoyl-L-alanyl-D-glutamyl-6-carboxy-L-lysyl-D-alanyl-D-alanine <=> Undecaprenyl-diphospho-N-acetylmuramoyl-L-alanyl-D-glutamyl-meso-2,6-diaminopimeloyl-D-alanyl-D-alanine. UDP-N-acetylmuramoyl-L-alanyl-D-glutamyl-6-carboxy-L-lysyl-D-alanyl-D-alanine + di-trans,poly-cis-Undecaprenyl phosphate <=> UMP + Undecaprenyl-diphospho-N-acetylmuramoyl-L-alanyl-D-glutamyl-meso-2,6-diaminopimeloyl-D-alanyl-D-alanine (R05630, EC 2.7.8.13). Catalysed by phospho-N-acetylmuramoyl-pentapeptide-transferase: N187_01465.
Undecaprenyl-diphospho-N-acetylmuramoyl-L-alanyl-D-glutamyl-meso-2,6-diaminopimeloyl-D-alanyl-D-alanine <=> Undecaprenyl-diphospho-N-acetylmuramoyl-(N-acetylglucosamine)-L-alanyl-D-glutamyl-meso-2,6-diaminopimeloyl-D-alanyl-D-alanine. Undecaprenyl-diphospho-N-acetylmuramoyl-L-alanyl-D-glutamyl-meso-2,6-diaminopimeloyl-D-alanyl-D-alanine + UDP-N-acetyl-alpha-D-glucosamine <=> Undecaprenyl-diphospho-N-acetylmuramoyl-(N-acetylglucosamine)-L-alanyl-D-glutamyl-meso-2,6-diaminopimeloyl-D-alanyl-D-alanine + UDP (R05032, EC 2.4.1.227). Catalysed by UDP-N-acetylglucosamine--N-acetylmuramyl-(pentapeptide) pyrophosphoryl-undecaprenol N-acetylglucosamine transferase: N187_03805.
Nicotinate D-ribonucleotide <=> Nicotinate. Nicotinate D-ribonucleotide + Diphosphate + ADP + Orthophosphate <=> Nicotinate + 5-Phospho-alpha-D-ribose 1-diphosphate + ATP + H2O + H+ (R01724, EC 6.3.4.21). Catalysed by nicotinate phosphoribosyltransferase: N187_03135.
Nicotinate <=> Nicotinamide. Nicotinamide + H2O <=> Nicotinate + Ammonia (R01268, EC 3.5.1.19). Catalysed by nicotinamidase/pyrazinamidase: pza (N187_E01).
NAD+ <=> NADP+. ATP + NAD+ <=> ADP + NADP+ (R00104, EC 2.7.1.23). Catalysed by NAD+ kinase: N187_01505.
dGDP <=> dGTP. dGTP + Pyruvate <=> dGDP + Phosphoenolpyruvate (R01858, EC 2.7.1.40). Catalysed by pyruvate kinase: N187_01670.
L-Alanine <=> D-Alanine (R00401, EC 5.1.1.1). Catalysed by alanine racemase: N187_00755.
L-Citrulline <=> L-Arginine. L-Arginine + H2O <=> L-Citrulline + Ammonia (R00552, EC 3.5.3.6). Catalysed by arginine deiminase: N187_04200.
Pyridoxamine phosphate <=> Pyridoxamine. ATP + Pyridoxamine <=> ADP + Pyridoxamine phosphate (R02493, EC 2.7.1.35). Catalysed by pyridoxine kinase: N187_03810.
Thymidine <=> dTMP. ATP + Thymidine <=> ADP + dTMP (R01567, EC 2.7.1.21). Catalysed by thymidine kinase: N187_03940.
dTTP <=> dTMP. dTTP + H2O <=> dTMP + Diphosphate (R11323, EC 3.6.1.-). Catalysed by nucleoside triphosphate pyrophosphatase: N187_00600.
Maltose <=> D-Glucose. Amylose + n D-Glucose <=> n Maltose (R05196, EC 2.4.1.25). Catalysed by 4-alpha-glucanotransferase: N187_00780.
Propanoate <=> Propanoyl phosphate. ATP + Propanoate <=> ADP + Propanoyl phosphate (R01353, EC 2.7.2.1). Catalysed by acetate kinase: N187_03065.
D-Tagatose 6-phosphate <=> D-Tagatose 1,6-bisphosphate. D-Tagatose 6-phosphate + ATP <=> D-Tagatose 1,6-bisphosphate + ADP (R03236, EC 2.7.1.11). Catalysed by 6-phosphofructokinase 1: N187_03595.
D-Tagatose 6-phosphate <=> D-Tagatose 1,6-bisphosphate. CTP + D-Tagatose 6-phosphate <=> CDP + D-Tagatose 1,6-bisphosphate (R03237, EC 2.7.1.11). Catalysed by 6-phosphofructokinase 1: N187_03595.
D-Tagatose 6-phosphate <=> D-Tagatose 1,6-bisphosphate. UTP + D-Tagatose 6-phosphate <=> UDP + D-Tagatose 1,6-bisphosphate (R03238, EC 2.7.1.11). Catalysed by 6-phosphofructokinase 1: N187_03595.
D-Tagatose 6-phosphate <=> D-Tagatose 1,6-bisphosphate. ITP + D-Tagatose 6-phosphate <=> IDP + D-Tagatose 1,6-bisphosphate (R03239, EC 2.7.1.11). Catalysed by 6-phosphofructokinase 1: N187_03595.
3'-Phosphoadenylyl sulfate <=> Adenylyl sulfate. 3'-Phosphoadenylyl sulfate + H2O <=> Adenylyl sulfate + Orthophosphate (R00508, EC 3.1.3.7). Catalysed by bifunctional oligoribonuclease and PAP phosphatase NrnA: N187_03045.
sn-Glycerol 3-phosphate <=> Glycerone phosphate. sn-Glycerol 3-phosphate + NAD+ <=> Glycerone phosphate + NADH + H+ (R00842, EC 1.1.1.94). Catalysed by glycerol-3-phosphate dehydrogenase (NAD(P)+): N187_01755.
sn-Glycerol 3-phosphate <=> Glycerone phosphate. sn-Glycerol 3-phosphate + NADP+ <=> Glycerone phosphate + NADPH + H+ (R00844, EC 1.1.1.94). Catalysed by glycerol-3-phosphate dehydrogenase (NAD(P)+): N187_01755.
1,2-Diacyl-sn-glycerol <=> 1,2-Diacyl-3-alpha-D-glucosyl-sn-glycerol. UDP-glucose + 1,2-Diacyl-sn-glycerol <=> UDP + 1,2-Diacyl-3-alpha-D-glucosyl-sn-glycerol (R10850, EC 2.4.1.337). Catalysed by 1,2-diacylglycerol 3-alpha-glucosyltransferase: N187_02205.
N-Acetyl-D-glucosamine 6-phosphate <=> D-Glucosamine 6-phosphate. N-Acetyl-D-glucosamine 6-phosphate + H2O <=> D-Glucosamine 6-phosphate + Acetate (R02059, EC 3.5.1.25). Catalysed by N-acetylglucosamine-6-phosphate deacetylase: N187_00725.
N-Acetyl-D-glucosamine 6-phosphate <=> N-Acetyl-D-mannosamine 6-phosphate (R02087, EC 5.1.3.9). Catalysed by N-acylglucosamine-6-phosphate 2-epimerase: N187_03175.
CDP-diacylglycerol <=> Phosphatidylglycerophosphate. CDP-diacylglycerol + sn-Glycerol 3-phosphate <=> CMP + Phosphatidylglycerophosphate (R01801, EC 2.7.8.5). Catalysed by CDP-diacylglycerol---glycerol-3-phosphate 3-phosphatidyltransferase: N187_03565.
D-Glucose 6-phosphate <=> D-Fructose 6-phosphate (R00771, EC 5.3.1.9). Catalysed by glucose-6-phosphate isomerase: pgi.
Cys-Gly <=> Glycine + L-Cysteine. Cys-Gly + H2O <=> L-Cysteine + Glycine (R00899, EC 3.4.13.-). Catalysed by dipeptidase D: N187_02975.
R-S-Cysteinylglycine <=> S-Substituted L-cysteine. R-S-Cysteinylglycine + H2O <=> S-Substituted L-cysteine + Glycine (R04951, EC 3.4.13.-). Catalysed by dipeptidase D: N187_02975.
ITP <=> IMP. ITP + H2O <=> IMP + Diphosphate (R00720, EC 3.6.1.66). Catalysed by XTP/dITP diphosphohydrolase: N187_01175.
ITP <=> IDP. ATP + IDP <=> ADP + ITP (R00722, EC 2.7.4.6). Catalysed by nucleoside-diphosphate kinase: N187_02275.
Nicotinamide D-ribonucleotide <=> NAD+. ATP + Nicotinamide D-ribonucleotide <=> Diphosphate + NAD+ (R00137, EC 2.7.7.18). Catalysed by nicotinate-nucleotide adenylyltransferase: nadD.
Deoxycytidine <=> Deoxyuridine. Deoxycytidine + H2O <=> Deoxyuridine + Ammonia (R02485, EC 3.5.4.5). Catalysed by cytidine deaminase: N187_03040.
Deoxyuridine <=> dUMP. ATP + Deoxyuridine <=> ADP + dUMP (R02099, EC 2.7.1.21). Catalysed by thymidine kinase: N187_03940.
beta-D-Fructose 6-phosphate <=> alpha-D-Glucose 6-phosphate. alpha-D-Glucose 6-phosphate <=> beta-D-Fructose 6-phosphate (R02740, EC 5.3.1.9). Catalysed by glucose-6-phosphate isomerase: pgi.
UDP-N-acetylmuramoyl-L-alanine <=> UDP-N-acetylmuramoyl-L-alanyl-D-glutamate. ATP + UDP-N-acetylmuramoyl-L-alanine + D-Glutamate <=> ADP + Orthophosphate + UDP-N-acetylmuramoyl-L-alanyl-D-glutamate (R02783, EC 6.3.2.9). Catalysed by UDP-N-acetylmuramoylalanine--D-glutamate ligase: N187_02870.
UDP-N-acetylmuramoyl-L-alanyl-gamma-D-glutamyl-L-lysine <=> UDPMurNAc(oyl-L-Ala-D-gamma-Glu-L-Lys-D-Ala-D-Ala). ATP + UDP-N-acetylmuramoyl-L-alanyl-gamma-D-glutamyl-L-lysine + D-Alanyl-D-alanine <=> ADP + Orthophosphate + UDPMurNAc(oyl-L-Ala-D-gamma-Glu-L-Lys-D-Ala-D-Ala) (R04573, EC 6.3.2.10). Catalysed by UDP-N-acetylmuramoyl-tripeptide--D-alanyl-D-alanine ligase: N187_01470.
UDPMurNAc(oyl-L-Ala-D-gamma-Glu-L-Lys-D-Ala-D-Ala) <=> MurAc(oyl-L-Ala-D-gamma-Glu-L-Lys-D-Ala-D-Ala)-diphospho-undecaprenol. UDPMurNAc(oyl-L-Ala-D-gamma-Glu-L-Lys-D-Ala-D-Ala) + di-trans,poly-cis-Undecaprenyl phosphate <=> UMP + MurAc(oyl-L-Ala-D-gamma-Glu-L-Lys-D-Ala-D-Ala)-diphospho-undecaprenol (R05629, EC 2.7.8.13). Catalysed by phospho-N-acetylmuramoyl-pentapeptide-transferase: N187_01465.
MurAc(oyl-L-Ala-D-gamma-Glu-L-Lys-D-Ala-D-Ala)-diphospho-undecaprenol <=> Undecaprenyl-diphospho-N-acetylmuramoyl-(N-acetylglucosamine)-L-alanyl-gamma-D-glutamyl-L-lysyl-D-alanyl-D-alanine. MurAc(oyl-L-Ala-D-gamma-Glu-L-Lys-D-Ala-D-Ala)-diphospho-undecaprenol + UDP-N-acetyl-alpha-D-glucosamine <=> Undecaprenyl-diphospho-N-acetylmuramoyl-(N-acetylglucosamine)-L-alanyl-gamma-D-glutamyl-L-lysyl-D-alanyl-D-alanine + UDP (R05662, EC 2.4.1.227). Catalysed by UDP-N-acetylglucosamine--N-acetylmuramyl-(pentapeptide) pyrophosphoryl-undecaprenol N-acetylglucosamine transferase: N187_03805.
XTP <=> Xanthosine 5'-phosphate. XTP + H2O <=> Xanthosine 5'-phosphate + Diphosphate (R02720, EC 3.6.1.66). Catalysed by XTP/dITP diphosphohydrolase: N187_01175.
Pantetheine <=> Pantetheine 4'-phosphate. ATP + Pantetheine <=> ADP + Pantetheine 4'-phosphate (R02971, EC 2.7.1.33). Catalysed by type III pantothenate kinase: N187_02575.
3-Mercaptolactate <=> Mercaptopyruvate. 3-Mercaptolactate + NAD+ <=> Mercaptopyruvate + NADH + H+ (R03104, EC 1.1.1.27). Catalysed by L-lactate dehydrogenase: ldh.
UDP-N-acetylmuramoyl-L-alanine <=> UDP-N-acetylmuramate. ATP + UDP-N-acetylmuramate + L-Alanine <=> ADP + Orthophosphate + UDP-N-acetylmuramoyl-L-alanine (R03193, EC 6.3.2.8). Catalysed by UDP-N-acetylmuramate--alanine ligase: N187_04070.
2',3'-Cyclic AMP <=> 3'-AMP. 2',3'-Cyclic AMP + H2O <=> 3'-AMP (R03537, EC 3.1.4.16). Catalysed by 2',3'-cyclic-nucleotide 2'-phosphodiesterase: N187_02485.
2',3'-Cyclic UMP <=> 3'-UMP. 2',3'-Cyclic UMP + H2O <=> 3'-UMP (R03538, EC 3.1.4.16). Catalysed by 2',3'-cyclic-nucleotide 2'-phosphodiesterase: N187_02485.
Carbamate <=> Carbamoyl phosphate. ATP + Carbamate <=> ADP + Carbamoyl phosphate (R01395, EC 2.7.2.2). Catalysed by carbamate kinase: N187_04215.
L-Selenocysteine <=> L-Alanine + Hydrogen selenide. L-Selenocysteine + Reduced acceptor <=> Hydrogen selenide + L-Alanine + Acceptor (R03599, EC 4.4.1.16). Catalysed by cysteine desulfurase / selenocysteine lyase: N187_00400.
Glutaminyl-tRNA <=> L-Glutamyl-tRNA(Gln). Glutaminyl-tRNA + L-Glutamate + Orthophosphate + ADP <=> L-Glutamyl-tRNA(Gln) + L-Glutamine + ATP + H2O (R03905, EC 6.3.5.7). Catalysed by aspartyl-tRNA(Asn)/glutamyl-tRNA(Gln) amidotransferase subunit A: N187_01640; aspartyl-tRNA(Asn)/glutamyl-tRNA(Gln) amidotransferase subunit B: N187_01635; aspartyl-tRNA(Asn)/glutamyl-tRNA(Gln) amidotransferase subunit C: N187_01645.
2',3'-Cyclic CMP <=> 3'-CMP. 2',3'-Cyclic CMP + H2O <=> 3'-CMP (R03929, EC 3.1.4.16). Catalysed by 2',3'-cyclic-nucleotide 2'-phosphodiesterase: N187_02485.
L-Selenomethionine <=> Selenomethionyl-tRNA(Met). ATP + L-Selenomethionine + tRNA(Met) <=> AMP + Diphosphate + Selenomethionyl-tRNA(Met) (R04773, EC 6.1.1.10). Catalysed by methionyl-tRNA synthetase: N187_02880.
2',3'-Cyclic GMP <=> Guanosine 3'-phosphate. 2',3'-Cyclic GMP + H2O <=> Guanosine 3'-phosphate (R05135, EC 3.1.4.16). Catalysed by 2',3'-cyclic-nucleotide 2'-phosphodiesterase: N187_02485.

Other genes on the map:
N187_00450: V/A-type H+/Na+-transporting ATPase subunit A [K02117; EC 7.1.2.2, 7.2.2.1]
N187_00445: V/A-type H+/Na+-transporting ATPase subunit B [K02118]
N187_00440: V/A-type H+/Na+-transporting ATPase subunit D [K02120]
N187_00460: V/A-type H+/Na+-transporting ATPase subunit E [K02121]
N187_00435: V/A-type H+/Na+-transporting ATPase subunit I [K02123]
N187_00430: V/A-type H+/Na+-transporting ATPase subunit K [K02124]
nagB (N187_00730): glucosamine-6-phosphate deaminase [K02564; EC 3.5.99.6]
N187_00665: penicillin-binding protein [K03587; EC 3.4.16.4]
N187_03620: penicillin-binding protein [K05366; EC 2.4.99.28, 3.4.16.4]
N187_03550: penicillin-binding protein [K05515; EC 3.4.16.4]
N187_02965: D-alanyl-D-alanine carboxypeptidase [K07258; EC 3.4.16.4]
N187_02855: D-alanyl-D-alanine carboxypeptidase [K07260; EC 3.4.17.14]

Modules complete in this genome:
Adenine ribonucleotide biosynthesis, IMP => ADP,ATP (M00049)
Pyrimidine ribonucleotide biosynthesis, UMP => UDP/UTP,CDP/CTP (M00052)
Deoxyribonucleotide biosynthesis, ADP/GDP/CDP/UDP => dATP/dGTP/dCTP/dUTP (M00053)
beta-Oxidation, acyl-CoA synthesis (M00086)
Glycolysis, core module involving three-carbon compounds (M00002)
PRPP biosynthesis, ribose-5P => PRPP (M00005)
Pentose phosphate pathway, oxidative phase, glucose-6P => ribulose-5P (M00006)
Coenzyme A biosynthesis, pantothenate => CoA (M00120)
Phosphate acetyltransferase-acetate kinase pathway, acetyl-CoA => acetate (M00579)
Sulfur reduction, sulfur => sulfide (M00986)
